Lactobacillus plantarum strain RI-512 (Tjmoutinho/Lactobacillus): Pentose phosphate pathway
Organism: Lactiplantibacillus plantarum
13 reactions and 21 genes.
The model file names no subsystems; reactions are grouped by the subsystem or pathway that their identifiers have in BiGG, VMH, KEGG or MetaCyc, so a group may be only a fragment of its pathway.

reaction | equation | compartment | EC | gene rule | PMID
ATP:D-ribose 5-phosphotransferase | ATP + D-Ribose <=> ADP + H+ + ribose-5-phosphate | cytosol | 2.7.1.15 | 1590_._375_._peg_._1876 or 1590_._375_._peg_._3026 | -
ATP:D-ribose-5-phosphate diphosphotransferase | ATP + ribose-5-phosphate <=> AMP + H+ + PRPP | cytosol | 2.7.6.1 | 1590_._375_._peg_._1015 or 1590_._375_._peg_._2401 | -
Sedoheptulose-7-phosphate:D-glyceraldehyde-3-phosphate glycolaldehyde transferase | Glyceraldehyde3-phosphate + Sedoheptulose7-phosphate <=> ribose-5-phosphate + D-Xylulose5-phosphate | cytosol | 2.2.1.1 | 1590_._375_._peg_._1171 or 1590_._375_._peg_._1842 | -
D-Ribose 1,5-phosphomutase | Ribose 1-phosphate <=> ribose-5-phosphate | cytosol | 5.4.2.2, 5.4.2.7 | 1590_._375_._peg_._2958 or 1590_._375_._peg_._2987 | -
D-Ribulose-5-phosphate 3-epimerase | D-Ribulose5-phosphate <=> D-Xylulose5-phosphate | cytosol | 5.1.3.1 | (1590_._375_._peg_._1217 or 1590_._375_._peg_._1840) or 1590_._375_._peg_._428 | -
D-Xylulose 5-phosphate D-glyceraldehyde-3-phosphate-lyase (adding phosphate; acetyl-phosphate-forming) | Phosphate + D-Xylulose5-phosphate => H2O + Glyceraldehyde3-phosphate + Acetylphosphate | cytosol | 4.1.2.22, 4.1.2.9 | 1590_._375_._peg_._1829 or 1590_._375_._peg_._2105 | -
sedoheptulose-7-phosphate:D-glyceraldehyde-3-phosphate glyceronetransferase | Glyceraldehyde3-phosphate + Sedoheptulose7-phosphate <=> D-fructose-6-phosphate + D-Erythrose4-phosphate | cytosol | 2.2.1.2 | 1590_._375_._peg_._131 or 1590_._375_._peg_._1841 | -
ATP:2-dehydro-3-deoxy-D-gluconate 6-phosphotransferase | ATP + 2-keto-3-deoxygluconate <=> ADP + H+ + 2-Keto-3-deoxy-6-phosphogluconate | cytosol | 2.7.1.178, 2.7.1.45 | 1590_._375_._peg_._1255 | -
Deoxyribokinase | ADP + H+ + deoxyribose-5-phosphate <=> ATP + Thyminose | cytosol | 2.7.1.15 | 1590_._375_._peg_._1876 or 1590_._375_._peg_._3026 | -
ATP:D-Gluconate 6-phosphotransferase | ATP + GLCN <=> ADP + H+ + 6-Phospho-D-gluconate | cytosol | 2.7.1.12 | 1590_._375_._peg_._3183 or 1590_._375_._peg_._3183 | -
6-Phospho-D-gluconate:NADP+ 2-oxidoreductase (decarboxylating) | NADP + 6-Phospho-D-gluconate => NADPH + CO2 + D-Ribulose5-phosphate | cytosol | 1.1.1.351, 1.1.1.44 | 1590_._375_._peg_._3156 or 1590_._375_._peg_._3184 | -
beta-D-Glucose-6-phosphate:NADP+ 1-oxoreductase | NADP + beta-D-Glucose 6-phosphate <=> NADPH + H+ + 6-phospho-D-glucono-1-5-lactone | cytosol | 1.1.1.49 | 1590_._375_._peg_._3078 | -
6-Phospho-D-glucono-1,5-lactone lactonohydrolase | H2O + 6-phospho-D-glucono-1-5-lactone => H+ + 6-Phospho-D-gluconate | cytosol | 3.1.1.31 | 1590_._375_._peg_._1059 | -